AGORA2 Escherichia coli KTE154: Squalene and cholesterol synthesis
Organism: Escherichia coli KTE154
4 reactions and 6 genes.

reaction | equation | compartment | EC | gene rule | PMID
DPMVDc: Diphosphomevalonate Decarboxylase, Cytosol | (R)-5-Diphosphomevalonate + ATP -> ADP + CO2 + Isopentenyl diphosphate + phosphate | cytosol | - | WP_000137657.1 | -
IPDDI: Isopentenyl-Diphosphate D-Isomerase | Isopentenyl diphosphate <-> Dimethylallyl diphosphate | cytosol | 5.3.3.2 | A317_RS04685 or WP_001192790.1 | -
FDPDPL: (2E,6E)-farnesyl-diphosphate diphosphate-lyase(alpha-farnesene-forming) | Farnesyl diphosphate <-> alpha-Farnesene + Diphosphate | cytosol | - | A317_RS01765 or WP_001333535.1 | -
MEVK1c: Mevalonate Kinase (ATP) Cytosol | ATP + (R)-mevalonate -> (R)-5-phosphonatomevalonate(3-) + ADP + H+ | cytosol | - | WP_001219309.1 | -